Pyruvate metabolism in an organism or community that the file does not name
Subsystem of model_pulcherrima_curado (saranicolesousa/S4WC), a genome-scale metabolic model of an organism or community that the file does not name. It holds 10 reactions and 14 genes.
The model file names no subsystems; reactions are grouped by the subsystem or pathway that their identifiers have in BiGG, VMH, KEGG or MetaCyc, so a group may be only a fragment of its pathway.

reaction | equation | compartment | EC | gene rule | PMID
UF00236_M: (S)-malate:NAD+ oxidoreductase (decarboxylating) (1.1.1.38|1.1.1.39) | (S)-malate + NAD(1-) => CO2 + NADH(2-) + pyruvate | mitochondrion | 1.1.1.38, 1.1.1.39 | QBM90710.1 | -
UF00246_M: (S)-Malate:NADP+ oxidoreductase(oxaloacetate-decarboxylating) (1.1.1.40) | (S)-malate + NADP(3-) => CO2 + NADPH(4-) + pyruvate | mitochondrion | 1.1.1.40, 1.1.1.38 | QBM90710.1 | -
UF01073_C: acetyl-CoA:glyoxylate C-acetyltransferase (thioester-hydrolysing. carboxymethyl-forming);L-Malate glyoxylate-lyase (CoA-acetylating) (2.3.3.9) | acetyl-CoA(4-) + glyoxylate + H2O => coenzyme A(4-) + H+ + (S)-malate | cytosol | 2.3.3.9 | QBM88170.1 | -
UF01337_C: NTP:pyruvate O2-phosphotransferase (2.7.1.40) | CDP(3-) + H+ + phosphonatoenolpyruvate => CTP(4-) + pyruvate | cytosol | 2.7.1.40 | QBM89922.1 | -
UF01949_C: oxaloacetate carboxy-lyase (pyruvate-forming) | H+ + oxaloacetate(2-) => CO2 + pyruvate | cytosol | 4.1.3.17, 4.1.1.3, 1.1.1.38, 1.1.1.40, 4.1.1.112 | QBM86305.1 or QBM85731.1 or QBM88207.1 | -
UF00283_CM: L-lactate dehydrogenase (cytochrome) (1.1.2.3) | (S)-lactate [cytosol] + 2 ferricytochrome c [mitochondrion] => 2 ferrocytochrome c [mitochondrion] + 2 H+ [cytosol] + pyruvate [cytosol] | several | 1.1.2.3 | QBM90553.1 | -
UF00284_CM: D-lactate dehydrogenase (cytochrome) (1.1.2.4) | 2 ferricytochrome c [mitochondrion] + (R)-lactate [cytosol] => 2 ferrocytochrome c [mitochondrion] + 2 H+ [cytosol] + pyruvate [cytosol] | several | 1.1.2.4 | QBM89163.1 or QBM90089.1 | -
UF01603_C: (R)-S-Lactoylglutathione hydrolase (3.1.2.6) | H2O + (R)-S-lactoylglutathionate => reduced glutathione + (R)-lactate | cytosol | 3.1.2.6 | QBM85866.1 | -
UF02150_C: (R)-S-Lactoylglutathione methylglyoxal-lyase (isomerizing) (4.4.1.5) | reduced glutathione + methylglyoxal => (R)-S-lactoylglutathionate + H+ | cytosol | 4.4.1.5 | QBM85608.1 | -
UF01971_C: (R)-lactate hydro-lyase | (R)-lactate + H+ => H2O + methylglyoxal | cytosol | 4.2.1.130 | QBM90313.1 or QBM86404.1 or QBM89270.1 | -

Genes: QBM90710.1, QBM89163.1, QBM90089.1, QBM88170.1, QBM89922.1, QBM85866.1, QBM86305.1, QBM85731.1, QBM88207.1, QBM90313.1, QBM86404.1, QBM89270.1, QBM85608.1, QBM90553.1